One subsystem of Gut microbiome atlas model msp_0388, a genome-scale metabolic model of Faecalibacterium prausnitzii 3 (metagenomic species pangenome msp_0388): 3 reactions.
The model file names no subsystems; reactions are grouped by the subsystem or pathway that their identifiers have in BiGG, VMH, KEGG or MetaCyc, so a group may be only a fragment of its pathway.

1. Acetyl-CoA:orthophosphate acetyltransferase, EC 2.3.1.8
   Phosphate + Acetyl-CoA + H+ <-> CoA + Acetylphosphate  (cytosol)

2. ATP:acetate phosphotransferase, EC 2.7.2.1, 2.7.2.15
   ADP + Acetylphosphate -> ATP + Acetate + H+  (cytosol)

3. rxn01758
   H2O + NAD + 3-Sulfinoalanine -> NADH + H+ + L-Cysteate  (cytosol)

Subsystem: Taurine and hypotaurine metabolism